AGORA2 Staphylococcus epidermidis NIH06004: Phenylalanine metabolism
Organism: Staphylococcus epidermidis NIH06004
12 reactions and 13 genes.

reaction | equation | compartment | EC | gene rule | PMID
3-deoxy-D-arabino-heptulosonate 7-phosphate synthetase | D-Erythrose 4-phosphate + Water + Phosphoenolpyruvate -> 2-Dehydro-3-deoxy-D-arabino-heptonate 7-phosphate + hydrogenphosphate | cytosol | 4.1.2.15 | HMPREF1389_RS02480 and unknown genes | -
3-dehydroquinate synthase | 2-Dehydro-3-deoxy-D-arabino-heptonate 7-phosphate -> 3-Dehydroquinate + hydrogenphosphate | cytosol | 4.2.3.4 | aroB [WP_001831320.1] or HMPREF1389_RS03700 | -
3-dehydroquinate dehydratase, irreversible | 3-Dehydroquinate -> 3-Dehydroshikimate + Water | cytosol | 4.2.1.10 | HMPREF1389_RS05885 | -
shikimate dehydrogenase | 3-Dehydroshikimate + proton + Nicotinamide adenine dinucleotide phosphate - reduced <-> Nicotinamide adenine dinucleotide phosphate + Shikimate | cytosol | 1.1.1.25 | HMPREF1389_RS03090 or WP_002469510.1 | -
shikimate kinase | ATP + Shikimate -> ADP + proton + Shikimate 5-phosphate | cytosol | 2.7.1.71 | 1155134.3.1853_1.peg | -
3-phosphoshikimate 1-carboxyvinyltransferase | Phosphoenolpyruvate + Shikimate 5-phosphate <-> 5-O-(1-Carboxyvinyl)-3-phosphoshikimate + hydrogenphosphate | cytosol | 2.5.1.19 | 1155134.3.1787_6.peg | -
chorismate synthase | 5-O-(1-Carboxyvinyl)-3-phosphoshikimate -> chorismate + hydrogenphosphate | cytosol | 4.2.3.5 | 1155134.3.1789.peg | -
chorismate mutase | chorismate -> Prephenate | cytosol | 5.4.99.5 | 1155134.3.2036_10.peg | -
L-arogenate:2-oxoglutarate aminotransferase | L-Arogenate + Oxaloacetate <-> L-aspartate + Prephenate | cytosol | 2.6.1.57 | 1155134.3.2158_21.peg | -
prephenate dehydratase | proton + Prephenate -> Carbon dioxide + Water + keto-phenylpyruvate | cytosol | 4.2.1.51 | 1155134.3.2187_13.peg | -
D-Phenylalanine:2-oxoglutarate aminotransferase | 2-Oxoglutarate + D-Phenylalanine <-> D-Glutamate + keto-phenylpyruvate | cytosol | - | WP_002505202.1 | -
Phenylalanine Transaminase | 2-Oxoglutarate + L-phenylalanine <-> L-glutamate + keto-phenylpyruvate | cytosol | 2.6.1.1, 2.6.1.42, 2.6.1.5, 2.6.1.57, 2.6.1.58, 2.6.1.9 | 1155134.3.2158_21.peg | -